One subsystem of AGORA2 Staphylococcus aureus M1103, a genome-scale metabolic model of Staphylococcus aureus M1103, version 2.01: 23 reactions and 14 genes.

- 2 ATP + L-glutamine + H2O + Bicarbonate → 2 ADP + Carbamoyl phosphate + L-glutamate + 2 H+ + phosphate in the cytosol. Carbamoyl-Phosphate Synthase (Glutamine-Hydrolysing) (EC 6.3.5.5), encoded by 1158469.3.1954_4.peg or 1158469.3.1955_1.peg. Rhea 18636; KEGG R00575; MetaNetX MNXR96485.
- L-aspartate + Carbamoyl phosphate → N-Carbamoyl-L-aspartate + H+ + phosphate in the cytosol. aspartate carbamoyltransferase (EC 2.1.3.2), encoded by 1158469.3.1952_5.peg. Rhea 20016; KEGG R01397; MetaNetX MNXR96080.
- (S)-dihydroorotate + H2O ⇌ N-Carbamoyl-L-aspartate + H+ in the cytosol. Dihydroorotase (EC 3.5.2.3), encoded by 1158469.3.1953_6.peg. Rhea 24299; KEGG R01993; MetaNetX MNXR97428.
- ATP + L-glutamine + H2O + UTP → ADP + CTP + L-glutamate + 2 H+ + phosphate in the cytosol. CTP Synthase (Glutamine) (EC 6.3.4.2), encoded by 1158469.3.213_19.peg. Rhea 26429; KEGG R00573; MetaNetX MNXR96945.
- (S)-dihydroorotate + Ubiquinone-8 → Orotate + Ubiquinol-8 in the cytosol. dihydoorotic acid dehydrogenase (quinone8) (EC 1.3.5.2), encoded by 1158469.3.668_12.peg. MetaNetX MNXR68704.
- Orotate + 5-Phospho-alpha-D-ribose 1-diphosphate → Orotidine 5-phosphate + Diphosphate in the cytosol. Orotidine-5-phosphate pyrophosphate phosphoribosyltransferase (EC 2.4.2.10), encoded by 1158469.3.1957_13.peg. MetaNetX MNXR69599.
- H+ + Orotidine 5-phosphate → CO2 + UMP in the cytosol. Orotidine-5-Phosphate Decarboxylase (EC 4.1.1.23), encoded by 1158469.3.1956_14.peg. Rhea 11599; KEGG R00965; MetaNetX MNXR102190.
- (S)-dihydroorotate + Menaquinone 8 → Menaquinol 8 + Orotate in the cytosol. dihydroorotic acid (menaquinone-8) (EC 1.3.5.2), encoded by 1158469.3.668_12.peg. MetaNetX MNXR26702.
- ATP + Uridine → ADP + H+ + UMP in the cytosol. Uridine Kinase (ATP:Uridine) (EC 2.7.1.213, 2.7.1.48), encoded by U5S_RS16170. KEGG R00964; MetaNetX MNXR105162.
- Cytidine + dCTP → CMP + dCDP + H+ in the cytosol. cytidine kinase (dCTP:Cytidine) (EC 2.7.1.48), encoded by U5S_RS16170. MetaNetX MNXR73903.
- Cytidine + dUTP → CMP + dUDP + H+ in the cytosol. cytidine kinase (dUTP:Cytidine) (EC 2.7.1.48), encoded by U5S_RS16170. MetaNetX MNXR73904.
- Cytidine + dATP → CMP + dADP + H+ in the cytosol. cytidine kinase (dATP:Cytidine) (EC 2.7.1.48), encoded by U5S_RS16170. MetaNetX MNXR59265.
- Cytidine + dGTP → CMP + dGDP + H+ in the cytosol. cytidine kinase (dGTP:Cytidine) (EC 2.7.1.48), encoded by U5S_RS16170. MetaNetX MNXR73843.
- Cytidine + dTTP → CMP + dTDP + H+ in the cytosol. cytidine kinase (dTTP:Cytidine) (EC 2.7.1.48), encoded by U5S_RS16170. MetaNetX MNXR73844.
- GTP + Uridine → GDP + H+ + UMP in the cytosol. uridine kinase (GTP:Uridine) (EC 2.7.1.48), encoded by U5S_RS16170. KEGG R00968; MetaNetX MNXR105163.
- ITP(3-) + Uridine → H+ + IDP(3-) + UMP in the cytosol. uridine kinase (ITP:Uridine) (EC 2.7.1.48), encoded by U5S_RS16170. KEGG R00970; MetaNetX MNXR105164.
- Uridine + UTP → H+ + UDP + UMP in the cytosol. uridine kinase (UTP:Uridine) (EC 2.7.1.48), encoded by U5S_RS16170. MetaNetX MNXR73712.
- dCTP + Uridine → dCDP + H+ + UMP in the cytosol. uridine kinase (dCTP:Uridine) (EC 2.7.1.48), encoded by U5S_RS16170. MetaNetX MNXR73895.
- dUTP + Uridine → dUDP + H+ + UMP in the cytosol. uridine kinase (dUTP:Uridine) (EC 2.7.1.48), encoded by U5S_RS16170. MetaNetX MNXR73896.
- dATP + Uridine → dADP + H+ + UMP in the cytosol. uridine kinase (dATP:Uridine) (EC 2.7.1.48), encoded by U5S_RS16170. MetaNetX MNXR59266.
- dGTP + Uridine → dGDP + H+ + UMP in the cytosol. uridine kinase (dGTP:Uridine) (EC 2.7.1.48), encoded by U5S_RS16170. MetaNetX MNXR73814.
- dTTP + Uridine → dTDP + H+ + UMP in the cytosol. uridine kinase (dTTP:Uridine) (EC 2.7.1.48), encoded by U5S_RS16170. MetaNetX MNXR73845.
- alpha-D-Ribose 5-phosphate + uracil ⇌ H2O + Pseudouridine 5-phosphate in the cytosol. yUMP synthetase (EC 4.2.1.70), encoded by (U5S_RS14200 and U5S_RS05615) or (unknown gene and U5S_RS13830 and U5S_RS15590 and U5S_RS16820 and unknown genes. MetaNetX MNXR70083.

Subsystem: Pyrimidine synthesis